AGORA2 Salmonella enterica subsp enterica serovar Hadar str 2011K 0112: Pyrimidine synthesis
Organism: Salmonella enterica subsp enterica serovar Hadar str 2011K 0112
23 reactions and 21 genes.

1. Carbamoyl-Phosphate Synthase (Glutamine-Hydrolysing) (CBPS), EC 6.3.5.5
   2 ATP + L-glutamine + Water + Bicarbonate → 2 ADP + Carbamoyl phosphate + L-glutamate + 2 proton + hydrogenphosphate  (cytosol)
   Genes: 1212559.4.198_1.peg or 1212559.4.199_4.peg
   Rhea 18636; KEGG R00575; MetaNetX MNXR96485

2. aspartate carbamoyltransferase (ASPCT), EC 2.1.3.2
   L-aspartate + Carbamoyl phosphate → N-Carbamoyl-L-aspartate + proton + hydrogenphosphate  (cytosol)
   Genes: 1212559.4.411_5.peg
   Rhea 20016; KEGG R01397; MetaNetX MNXR96080

3. Dihydroorotase (DHORTS), EC 3.5.2.3
   (S)-dihydroorotate + Water ⇌ N-Carbamoyl-L-aspartate + proton  (cytosol)
   Genes: 1212559.4.1852_6.peg
   Rhea 24299; KEGG R01993; MetaNetX MNXR97428

4. CTP Synthase (Glutamine) (CTPS2), EC 6.3.4.2
   ATP + L-glutamine + Water + UTP → ADP + CTP + L-glutamate + 2 proton + hydrogenphosphate  (cytosol)
   Genes: 1212559.4.1132_19.peg
   Rhea 26429; KEGG R00573; MetaNetX MNXR96945

5. dihydoorotic acid dehydrogenase (quinone8) (DHORD2), EC 1.3.5.2
   (S)-dihydroorotate + Ubiquinone-8 → Orotate + Ubiquinol-8  (cytosol)
   Genes: 1212559.4.1957_12.peg
   MetaNetX MNXR68704

6. Orotidine-5-phosphate pyrophosphate phosphoribosyltransferase (OROTPT), EC 2.4.2.10
   Orotate + 5-Phospho-alpha-D-ribose 1-diphosphate → Orotidine 5-phosphate + Diphosphate  (cytosol)
   Genes: 1212559.4.3330_13.peg
   MetaNetX MNXR69599

7. Orotidine-5-Phosphate Decarboxylase (OMPDC), EC 4.1.1.23
   proton + Orotidine 5-phosphate → Carbon dioxide + UMP  (cytosol)
   Genes: 1212559.4.2015_14.peg
   Rhea 11599; KEGG R00965; MetaNetX MNXR102190

8. dihydroorotic acid (menaquinone-8) (DHORD5), EC 1.3.5.2
   (S)-dihydroorotate + Menaquinone 8 → Menaquinol 8 + Orotate  (cytosol)
   Genes: 1212559.4.1957_12.peg
   MetaNetX MNXR26702

9. Uridine Kinase (ATP:Uridine) (URIK1), EC 2.7.1.213, 2.7.1.48
   ATP + Uridine → ADP + proton + UMP  (cytosol)
   Genes: B388_RS0113840 or WP_000132082.1 or (WP_000806785.1 or B388_RS0105755)
   KEGG R00964; MetaNetX MNXR105162

10. cytidine kinase (dCTP:Cytidine) (URIK10), EC 2.7.1.48
   Cytidine + dCTP → CMP + dCDP + proton  (cytosol)
   Genes: B388_RS0113840 or (WP_000806785.1 or B388_RS0105755)
   MetaNetX MNXR73903

11. cytidine kinase (dUTP:Cytidine) (URIK11), EC 2.7.1.48
   Cytidine + dUTP → CMP + dUDP + proton  (cytosol)
   Genes: B388_RS0113840 or (WP_000806785.1 or B388_RS0105755)
   MetaNetX MNXR73904

12. cytidine kinase (dATP:Cytidine) (URIK12), EC 2.7.1.48
   Cytidine + dATP → CMP + dADP + proton  (cytosol)
   Genes: B388_RS0113840 or (WP_000806785.1 or B388_RS0105755)
   MetaNetX MNXR59265

13. cytidine kinase (dGTP:Cytidine) (URIK13), EC 2.7.1.48
   Cytidine + dGTP → CMP + dGDP + proton  (cytosol)
   Genes: B388_RS0113840 or (WP_000806785.1 or B388_RS0105755)
   MetaNetX MNXR73843

14. cytidine kinase (dTTP:Cytidine) (URIK14), EC 2.7.1.48
   Cytidine + dTTP → CMP + dTDP + proton  (cytosol)
   Genes: B388_RS0113840 or (B388_RS0105755 or WP_000806785.1)
   MetaNetX MNXR73844

15. uridine kinase (GTP:Uridine) (URIK2), EC 2.7.1.48
   GTP + Uridine → GDP + proton + UMP  (cytosol)
   Genes: B388_RS0113840 or WP_000132082.1 or (B388_RS0105755 or WP_000806785.1)
   KEGG R00968; MetaNetX MNXR105163

16. uridine kinase (ITP:Uridine) (URIK3), EC 2.7.1.48
   ITP(3-) + Uridine → proton + IDP(3-) + UMP  (cytosol)
   Genes: B388_RS0113840 or WP_000132082.1 or (B388_RS0105755 or WP_000806785.1)
   KEGG R00970; MetaNetX MNXR105164

17. uridine kinase (UTP:Uridine) (URIK4), EC 2.7.1.48
   Uridine + UTP → proton + UDP + UMP  (cytosol)
   Genes: B388_RS0113840 or (WP_000806785.1 or B388_RS0105755)
   MetaNetX MNXR73712

18. uridine kinase (dCTP:Uridine) (URIK5), EC 2.7.1.48
   dCTP + Uridine → dCDP + proton + UMP  (cytosol)
   Genes: B388_RS0113840 or (WP_000806785.1 or B388_RS0105755)
   MetaNetX MNXR73895

19. uridine kinase (dUTP:Uridine) (URIK6), EC 2.7.1.48
   dUTP + Uridine → dUDP + proton + UMP  (cytosol)
   Genes: B388_RS0113840 or (B388_RS0105755 or WP_000806785.1)
   MetaNetX MNXR73896

20. uridine kinase (dATP:Uridine) (URIK7), EC 2.7.1.48
   dATP + Uridine → dADP + proton + UMP  (cytosol)
   Genes: B388_RS0113840 or (WP_000806785.1 or B388_RS0105755)
   MetaNetX MNXR59266

21. uridine kinase (dGTP:Uridine) (URIK8), EC 2.7.1.48
   dGTP + Uridine → dGDP + proton + UMP  (cytosol)
   Genes: B388_RS0113840 or (B388_RS0105755 or WP_000806785.1)
   MetaNetX MNXR73814

22. uridine kinase (dTTP:Uridine) (URIK9), EC 2.7.1.48
   dTTP + Uridine → dTDP + proton + UMP  (cytosol)
   Genes: B388_RS0113840 or (WP_000806785.1 or B388_RS0105755)
   MetaNetX MNXR73845

23. yUMP synthetase (YUMPS), EC 4.2.1.70
   alpha-D-Ribose 5-phosphate + uracil ⇌ Water + Pseudouridine 5-phosphate  (cytosol)
   Genes: (B388_RS0115230 and B388_RS0107385) or (B388_RS0108760 and (B388_RS0118985 or WP_000079130.1) and B388_RS0100790 and B388_RS0109905 and B388_RS0122050 and B388_RS0109015)
   MetaNetX MNXR70083

Genes: 1212559.4.411_5.peg, 1212559.4.198_1.peg, 1212559.4.199_4.peg, 1212559.4.1132_19.peg, 1212559.4.1957_12.peg, 1212559.4.1852_6.peg, 1212559.4.2015_14.peg, 1212559.4.3330_13.peg, B388_RS0113840, WP_000132082.1, WP_000806785.1, B388_RS0105755, B388_RS0115230, B388_RS0107385, B388_RS0108760, B388_RS0118985, WP_000079130.1, B388_RS0100790, B388_RS0109905, B388_RS0122050, B388_RS0109015